Cardiolipin Biosynthesis CL(i-15:0/18:0/i-19:0/i-19:0) (PW326482)

Organism: Mus musculus
Category: Metabolic
Propagated by homology from PW242209

Description
Cardiolipin (CL) is an important component of the inner mitochondrial membrane where it constitutes about 20% of the total lipid composition. It is essential for the optimal function of numerous enzymes that are involved in mitochondrial energy metabolism (Wikipedia). Cardiolipin biosynthesis occurs mainly in the mitochondria, but there also exists an alternative synthesis route for CDP-diacylglycerol that takes place in the endoplasmic reticulum. This second route may supplement this pathway. All membrane-localized enzymes are coloured dark green in the image. First, dihydroxyacetone phosphate (or glycerone phosphate) from glycolysis is used by the cytosolic enzyme glycerol-3-phosphate dehydrogenase [NAD(+)] to synthesize sn-glycerol 3-phosphate. Second, the mitochondrial outer membrane enzyme glycerol-3-phosphate acyltransferase esterifies an acyl-group to the sn-1 position of sn-glycerol 3-phosphate to form 1-acyl-sn-glycerol 3-phosphate (lysophosphatidic acid or LPA). Third, the enzyme 1-acyl-sn-glycerol-3-phosphate acyltransferase converts LPA into phosphatidic acid (PA or 1,2-diacyl-sn-glycerol 3-phosphate) by esterifying an acyl-group to the sn-2 position of the glycerol backbone. PA is then transferred to the inner mitochondrial membrane to continue cardiolipin synthesis. Fourth, magnesium-dependent phosphatidate cytidylyltransferase catalyzes the conversion of PA into CDP-diacylglycerol. Fifth, CDP-diacylglycerol--glycerol-3-phosphate 3-phosphatidyltransferase synthesizes phosphatidylglycerophosphate (PGP). Sixth, phosphatidylglycerophosphatase and protein-tyrosine phosphatase dephosphorylates PGP to form phosphatidylglycerol (PG). Last, cardiolipin synthase catalyzes the synthesis of cardiolipin by transferring a phosphatidyl group from a second CDP-diacylglycerol to PG. It requires a divalent metal cation cofactor.

Proteins
Glycerol-3-phosphate dehydrogenase [NAD(+)], cytoplasmic (Gpd1, P13707); Glycerol-3-phosphate dehydrogenase [NAD(+)], cytoplasmic (Gpd1, Q5DTS5); 1-Acyl-sn-glycerol-3-phosphate acyltransferase epsilon (Agpat5, Q9D1E8); 1-acyl-sn-glycerol-3-phosphate acyltransferase epsilon (Agpat5, Q8CGN6); Phosphatidate cytidylyltransferase 2 (Cds2, Q99L43); Phosphatidate cytidylyltransferase 2 (Cds2, Q6NSU1); CDP-diacylglycerol--glycerol-3-phosphate 3-phosphatidyltransferase, mitochondrial (Pgs1, Q8BHF7); CDP-diacylglycerol--glycerol-3-phosphate 3-phosphatidyltransferase, mitochondrial (Pgs1, Q8R4R7); Phosphatidylglycerophosphatase and protein-tyrosine phosphatase 1 (Ptpmt1, Q66GT5); Phosphatidylglycerophosphatase and protein-tyrosine phosphatase 1 (Ptpmt1, Q9D622); Glycerol-3-phosphate acyltransferase; Cardiolipin synthase

Genes in the diagram
Gpam, Crls1

Metabolites
CDP-DG(i-19:0/i-19:0); Coenzyme A; Cytidine monophosphate; Cytidine triphosphate; Dihydroxyacetone phosphate; Glycerol 3-phosphate; Hydrogen Ion; Isopentadecanoyl-CoA; LysoPA(i-15:0/0:0); NAD; NADH; PA(i-15:0/18:0); PG(16:0/16:0); Phosphate; Pyrophosphate; Stearoyl-CoA; Water

Reactions among these elements
1. Dihydroxyacetone phosphate + NADH => Glycerol 3-phosphate + NAD; catalysed by Glycerol-3-phosphate dehydrogenase [NAD(+)], cytoplasmic (Gpd1)
2. Isopentadecanoyl-CoA + Glycerol 3-phosphate => Coenzyme A + LysoPA(i-15:0/0:0); catalysed by Glycerol-3-phosphate acyltransferase